Pathway: Biosynthesis of nucleotide sugars - Yersinia mollaretii
KEGG pathway ymo01250
Organism: Yersinia mollaretii (Prokaryotes > Bacteria > Enterobacteria > Yersinia)
Genes are placed on KEGG's reference pathway by orthology. The organism may not use every step.
Class: Pathway map

[UDP-MurNAc biosynthesis, Fru-6P => UDP-MurNAc (module M00995, complete in this genome)]
Step 1: D-Fructose 6-phosphate => D-Glucosamine 6-phosphate. L-Glutamine + D-Fructose 6-phosphate <=> L-Glutamate + D-Glucosamine 6-phosphate (R00768, EC 2.6.1.16). Catalysed by glutamine---fructose-6-phosphate transaminase (isomerizing): glmS (HRD69_05470).
Step 2: D-Glucosamine 6-phosphate => alpha-D-Glucosamine 1-phosphate. alpha-D-Glucosamine 1-phosphate <=> D-Glucosamine 6-phosphate (R02060, EC 5.4.2.10). Catalysed by phosphoglucosamine mutase: glmM (HRD69_08015).
Step 3: alpha-D-Glucosamine 1-phosphate => N-Acetyl-alpha-D-glucosamine 1-phosphate. Acetyl-CoA + alpha-D-Glucosamine 1-phosphate <=> CoA + N-Acetyl-alpha-D-glucosamine 1-phosphate (R05332, EC 2.3.1.157). Catalysed by bifunctional UDP-N-acetylglucosamine pyrophosphorylase / glucosamine-1-phosphate N-acetyltransferase: glmU (HRD69_05465).
Step 4: N-Acetyl-alpha-D-glucosamine 1-phosphate => UDP-N-acetyl-alpha-D-glucosamine. UTP + N-Acetyl-alpha-D-glucosamine 1-phosphate <=> Diphosphate + UDP-N-acetyl-alpha-D-glucosamine (R00416, EC 2.7.7.23). Catalysed by bifunctional UDP-N-acetylglucosamine pyrophosphorylase / glucosamine-1-phosphate N-acetyltransferase: glmU.
Step 5: UDP-N-acetyl-alpha-D-glucosamine => UDP-N-acetyl-3-(1-carboxyvinyl)-D-glucosamine. Phosphoenolpyruvate + UDP-N-acetyl-alpha-D-glucosamine <=> UDP-N-acetyl-3-(1-carboxyvinyl)-D-glucosamine + Orthophosphate (R00660, EC 2.5.1.7). Catalysed by UDP-N-acetylglucosamine 1-carboxyvinyltransferase: murA (HRD69_02890).
Step 6: UDP-N-acetyl-3-(1-carboxyvinyl)-D-glucosamine => UDP-N-acetylmuramate. UDP-N-acetylmuramate + NAD+ <=> UDP-N-acetyl-3-(1-carboxyvinyl)-D-glucosamine + NADH + H+ (R03191, EC 1.3.1.98). Catalysed by UDP-N-acetylmuramate dehydrogenase: murB (HRD69_03785). Alternatively: UDP-N-acetylmuramate + NADP+ <=> UDP-N-acetyl-3-(1-carboxyvinyl)-D-glucosamine + NADPH + H+ (R03192, EC 1.3.1.98). Catalysed by UDP-N-acetylmuramate dehydrogenase: murB.

[CDP-Tyv biosynthesis, Glc-1P => CDP-Par => CDP-Tyv (module M01029, complete in this genome)]
Step 1: D-Glucose 1-phosphate => CDP-glucose. CTP + D-Glucose 1-phosphate <=> Diphosphate + CDP-glucose (R00956, EC 2.7.7.33). Catalysed by glucose-1-phosphate cytidylyltransferase: rfbF (HRD69_10855).
Step 2: CDP-glucose => CDP-4-dehydro-6-deoxy-D-glucose. CDP-glucose <=> CDP-4-dehydro-6-deoxy-D-glucose + H2O (R02426, EC 4.2.1.45). Catalysed by CDP-glucose 4,6-dehydratase: rfbG (HRD69_10860).
Step 3: CDP-4-dehydro-6-deoxy-D-glucose => CDP-4-dehydro-3,6-dideoxy-D-glucose. CDP-4-dehydro-3,6-dideoxy-D-glucose + NAD+ + H2O <=> CDP-4-dehydro-6-deoxy-D-glucose + NADH + H+ (R03391, EC 1.17.1.1). Catalysed by CDP-4-dehydro-6-deoxyglucose reductase, E3: HRD69_10850; CDP-4-dehydro-6-deoxyglucose reductase, E1: rfbH (HRD69_10865). Alternatively: CDP-4-dehydro-3,6-dideoxy-D-glucose + NADP+ + H2O <=> CDP-4-dehydro-6-deoxy-D-glucose + NADPH + H+ (R03392, EC 1.17.1.1). Catalysed by CDP-4-dehydro-6-deoxyglucose reductase, E3: HRD69_10850; CDP-4-dehydro-6-deoxyglucose reductase, E1: rfbH.
Step 4: CDP-4-dehydro-3,6-dideoxy-D-glucose => CDP-3,6-dideoxy-D-glucose. CDP-3,6-dideoxy-D-glucose + NADP+ <=> CDP-4-dehydro-3,6-dideoxy-D-glucose + NADPH + H+ (R04265, EC 1.1.1.342). Catalysed by CDP-paratose synthetase: HRD69_10870.
Step 5: CDP-3,6-dideoxy-D-glucose <=> CDP-3,6-dideoxy-D-mannose (R04266, EC 5.1.3.10). Catalysed by CDP-paratose 2-epimerase: HRD69_10875.

[ADP-LDmanHep biosynthesis, sedoheptulose-7P => ADP-LDmanHep (module M00064, complete in this genome)]
Step 1: Sedoheptulose 7-phosphate <=> D-glycero-beta-D-manno-Heptose 7-phosphate (R05645, EC 5.3.1.28). Catalysed by D-sedoheptulose 7-phosphate isomerase: lpcA (HRD69_10265), HRD69_11005.
Step 2: D-glycero-beta-D-manno-Heptose 7-phosphate => D-glycero-beta-D-manno-Heptose 1,7-bisphosphate. ATP + D-glycero-beta-D-manno-Heptose 7-phosphate <=> ADP + D-glycero-beta-D-manno-Heptose 1,7-bisphosphate (R05646, EC 2.7.1.167). Catalysed by D-beta-D-heptose 7-phosphate kinase / D-beta-D-heptose 1-phosphate adenosyltransferase: hldE (HRD69_01930).
Step 3: D-glycero-beta-D-manno-Heptose 1,7-bisphosphate => D-glycero-beta-D-manno-Heptose 1-phosphate. D-glycero-beta-D-manno-Heptose 1,7-bisphosphate + H2O <=> D-glycero-beta-D-manno-Heptose 1-phosphate + Orthophosphate (R05647, EC 3.1.3.82). Catalysed by D-glycero-D-manno-heptose 1,7-bisphosphate phosphatase: gmhB (HRD69_00240), HRD69_11010.
Step 4: D-glycero-beta-D-manno-Heptose 1-phosphate => ADP-D-glycero-beta-D-manno-heptose. ATP + D-glycero-beta-D-manno-Heptose 1-phosphate <=> Diphosphate + ADP-D-glycero-beta-D-manno-heptose (R05644, EC 2.7.7.70). Catalysed by D-beta-D-heptose 7-phosphate kinase / D-beta-D-heptose 1-phosphate adenosyltransferase: hldE.
Step 5: ADP-D-glycero-beta-D-manno-heptose <=> ADP-L-glycero-beta-D-manno-heptose (R05176, EC 5.1.3.20). Catalysed by ADP-L-glycero-D-manno-heptose 6-epimerase: rfaD (HRD69_04955).

[CMP-KDO biosynthesis, ribulose-5P => CMP-KDO (module M00063, complete in this genome)]
Step 1: D-Ribulose 5-phosphate => D-Arabinose 5-phosphate. D-Arabinose 5-phosphate <=> D-Ribulose 5-phosphate (R01530, EC 5.3.1.13). Catalysed by arabinose-5-phosphate isomerase: kdsD (HRD69_02930).
Step 2: D-Arabinose 5-phosphate => 3-Deoxy-D-manno-octulosonate 8-phosphate. 3-Deoxy-D-manno-octulosonate 8-phosphate + Orthophosphate <=> Phosphoenolpyruvate + D-Arabinose 5-phosphate + H2O (R03254, EC 2.5.1.55). Catalysed by 2-dehydro-3-deoxyphosphooctonate aldolase (KDO 8-P synthase): kdsA (HRD69_16730).
Step 3: 3-Deoxy-D-manno-octulosonate 8-phosphate => 3-Deoxy-D-manno-octulosonate. 3-Deoxy-D-manno-octulosonate 8-phosphate + H2O <=> 3-Deoxy-D-manno-octulosonate + Orthophosphate (R03350, EC 3.1.3.45). Catalysed by 3-deoxy-D-manno-octulosonate 8-phosphate phosphatase (KDO 8-P phosphatase): kdsC (HRD69_02935).
Step 4: 3-Deoxy-D-manno-octulosonate => CMP-3-deoxy-D-manno-octulosonate. CTP + 3-Deoxy-D-manno-octulosonate <=> Diphosphate + CMP-3-deoxy-D-manno-octulosonate (R03351, EC 2.7.7.38). Catalysed by 3-deoxy-manno-octulosonate cytidylyltransferase (CMP-KDO synthetase): kdsB (HRD69_17945).

[Und-P-alpha-L-Ara4N biosynthesis, UDP-Glc => UDP-L-Ara4FN => Und-P-alpha-L-Ara4N (module M00761, complete in this genome)]
Step 1: UDP-glucose => UDP-glucuronate. UDP-glucose + H2O + 2 NAD+ <=> UDP-glucuronate + 2 NADH + 2 H+ (R00286, EC 1.1.1.22). Catalysed by UDPglucose 6-dehydrogenase: HRD69_15030.
Step 2: UDP-glucuronate => UDP-L-Ara4O. UDP-glucuronate + NAD+ <=> UDP-L-Ara4O + CO2 + NADH + H+ (R07658, EC 1.1.1.305). Catalysed by UDP-4-amino-4-deoxy-L-arabinose formyltransferase / UDP-glucuronic acid dehydrogenase (UDP-4-keto-hexauronic acid decarboxylating): arnA (HRD69_16410).
Step 3: UDP-L-Ara4O => UDP-L-Ara4N. UDP-L-Ara4O + L-Glutamate <=> UDP-L-Ara4N + 2-Oxoglutarate (R07659, EC 2.6.1.87). Catalysed by UDP-4-amino-4-deoxy-L-arabinose-oxoglutarate aminotransferase: arnB (HRD69_16420).
Step 4: UDP-L-Ara4N => UDP-L-Ara4FN. 10-Formyltetrahydrofolate + UDP-L-Ara4N <=> Tetrahydrofolate + UDP-L-Ara4FN (R07660, EC 2.1.2.13). Catalysed by UDP-4-amino-4-deoxy-L-arabinose formyltransferase / UDP-glucuronic acid dehydrogenase (UDP-4-keto-hexauronic acid decarboxylating): arnA.
Step 5: UDP-L-Ara4FN => Undecaprenyl phosphate alpha-L-Ara4FN. UDP-L-Ara4FN + di-trans,poly-cis-Undecaprenyl phosphate <=> Undecaprenyl phosphate alpha-L-Ara4FN + UDP (R07661, EC 2.4.2.53). Catalysed by undecaprenyl-phosphate 4-deoxy-4-formamido-L-arabinose transferase: arnC (HRD69_16415).
Step 6: Undecaprenyl phosphate alpha-L-Ara4FN => Undecaprenyl phosphate alpha-L-Ara4N. Undecaprenyl phosphate alpha-L-Ara4FN + H2O <=> Undecaprenyl phosphate alpha-L-Ara4N + Formate (R07662, EC 3.5.1.-). Catalysed by undecaprenyl phosphate-alpha-L-ara4FN deformylase: HRD69_16405.

[dTDP-D-Fuc4NAc biosynthesis, Glc-1P => dTDP-D-Fuc4NAc (module M01025, complete in this genome)]
Step 1: D-Glucose 1-phosphate => dTDP-glucose. dTTP + D-Glucose 1-phosphate <=> Diphosphate + dTDP-glucose (R02328, EC 2.7.7.24). Catalysed by glucose-1-phosphate thymidylyltransferase: rfbA (HRD69_04315).
Step 2: dTDP-glucose => dTDP-4-oxo-6-deoxy-D-glucose. dTDP-glucose <=> dTDP-4-oxo-6-deoxy-D-glucose + H2O (R06513, EC 4.2.1.46). Catalysed by dTDP-glucose 4,6-dehydratase: rffG (HRD69_04320).
Step 3: dTDP-4-oxo-6-deoxy-D-glucose => dTDP-4-amino-4,6-dideoxy-D-galactose. dTDP-4-amino-4,6-dideoxy-D-galactose + 2-Oxoglutarate <=> dTDP-4-oxo-6-deoxy-D-glucose + L-Glutamate (R04438, EC 2.6.1.59). Catalysed by dTDP-4-amino-4,6-dideoxygalactose transaminase: rffA (HRD69_04305).
Step 4: dTDP-4-amino-4,6-dideoxy-D-galactose => dTDP-4-acetamido-4,6-dideoxy-alpha-D-galactose. Acetyl-CoA + dTDP-4-amino-4,6-dideoxy-D-galactose <=> CoA + dTDP-4-acetamido-4,6-dideoxy-alpha-D-galactose (R10142, EC 2.3.1.210). Catalysed by dTDP-4-amino-4,6-dideoxy-D-galactose acyltransferase: rffC (HRD69_04310).

[UDP-Glc biosynthesis, Glc => UDP-Glc (module M00549, complete in this genome)]
Step 1: alpha-D-Glucose => alpha-D-Glucose 6-phosphate. ATP + alpha-D-Glucose <=> ADP + alpha-D-Glucose 6-phosphate (R01786, EC 2.7.1.2). Catalysed by glucokinase: glk (HRD69_19030).
Step 2: alpha-D-Glucose 6-phosphate => D-Glucose 1-phosphate. D-Glucose 1-phosphate <=> alpha-D-Glucose 6-phosphate (R00959, EC 5.4.2.2). Catalysed by phosphoglucomutase: pgm (HRD69_11465).
Step 3: D-Glucose 1-phosphate => UDP-glucose. UTP + D-Glucose 1-phosphate <=> Diphosphate + UDP-glucose (R00289, EC 2.7.7.9). Catalysed by UTP--glucose-1-phosphate uridylyltransferase: galU (HRD69_12930), galU (HRD69_12935).

[GDP-Man biosynthesis, Fru-6P => GDP-Man (module M01000, complete in this genome)]
Step 1: D-Fructose 6-phosphate <=> D-Mannose 6-phosphate. D-Mannose 6-phosphate <=> D-Fructose 6-phosphate (R00772, EC 5.3.1.8). Catalysed by mannose-6-phosphate isomerase: manA (HRD69_15585).
Step 2: D-Mannose 6-phosphate <=> D-Mannose 1-phosphate (R01818, EC 5.4.2.8). Catalysed by phosphomannomutase: cpsG (HRD69_10930).
Step 3: D-Mannose 1-phosphate => GDP-mannose. GTP + D-Mannose 1-phosphate <=> Diphosphate + GDP-mannose (R00885, EC 2.7.7.13). Catalysed by mannose-1-phosphate guanylyltransferase: HRD69_10920.

[UDP-Gal biosynthesis, Gal => UDP-Gal (module M00554, complete in this genome)]
Step 1: alpha-D-Galactose => alpha-D-Galactose 1-phosphate. ATP + alpha-D-Galactose <=> ADP + alpha-D-Galactose 1-phosphate (R01092, EC 2.7.1.6). Catalysed by galactokinase: galK (HRD69_11730).
Step 2: alpha-D-Galactose 1-phosphate => UDP-alpha-D-galactose. UDP-glucose + alpha-D-Galactose 1-phosphate <=> D-Glucose 1-phosphate + UDP-alpha-D-galactose (R00955, EC 2.7.7.12). Catalysed by UDPglucose--hexose-1-phosphate uridylyltransferase: galT (HRD69_11735).

[GDP-L-Fuc biosynthesis, GDP-Man => GDP-L-Fuc (module M01016, complete in this genome)]
Step 1: GDP-mannose => GDP-4-dehydro-6-deoxy-D-mannose. GDP-mannose <=> GDP-4-dehydro-6-deoxy-D-mannose + H2O (R00888, EC 4.2.1.47). Catalysed by GDPmannose 4,6-dehydratase: gmd (HRD69_10910), gmd (HRD69_10940).
Step 2: GDP-4-dehydro-6-deoxy-D-mannose => GDP-L-fucose. GDP-L-fucose + NADP+ <=> GDP-4-dehydro-6-deoxy-D-mannose + NADPH + H+ (R05692, EC 1.1.1.271). Catalysed by GDP-L-fucose synthase: HRD69_10915.

[UDP-ManNAcA biosynthesis, UDP-GlcNAc => UDP-ManNAcA (module M01014, complete in this genome)]
Step 1: UDP-N-acetyl-alpha-D-glucosamine <=> UDP-N-acetyl-D-mannosamine (R00420, EC 5.1.3.14). Catalysed by UDP-N-acetylglucosamine 2-epimerase (non-hydrolysing): wecB (HRD69_04330).
Step 2: UDP-N-acetyl-D-mannosamine => UDP-N-acetyl-D-mannosaminouronate. UDP-N-acetyl-D-mannosamine + 2 NAD+ + H2O <=> UDP-N-acetyl-D-mannosaminouronate + 2 NADH + 2 H+ (R03317, EC 1.1.1.336). Catalysed by UDP-N-acetyl-D-mannosaminuronic acid dehydrogenase: wecC (HRD69_04325).

[GDP-DDmanHep biosynthesis, sedoheptulose-7P => GDP-DDmanHep (module M01028, partly present)]
Step 1: Sedoheptulose 7-phosphate <=> D-glycero-alpha-D-manno-Heptose 7-phosphate (R09769, EC 5.3.1.28). Catalysed by D-sedoheptulose 7-phosphate isomerase: lpcA, HRD69_11005.
Step 2: D-glycero-alpha-D-manno-Heptose 7-phosphate => D-glycero-alpha-D-manno-Heptose 1,7-bisphosphate. D-glycero-alpha-D-manno-Heptose 7-phosphate + ATP <=> D-glycero-alpha-D-manno-Heptose 1,7-bisphosphate + ADP (R09770, EC 2.7.1.168). Catalysed by D-glycero-alpha-D-manno-heptose-7-phosphate kinase: HRD69_10995.
Step 3: D-glycero-alpha-D-manno-Heptose 1,7-bisphosphate => D-glycero-alpha-D-manno-Heptose 1-phosphate. D-glycero-alpha-D-manno-Heptose 1,7-bisphosphate + H2O <=> D-glycero-alpha-D-manno-Heptose 1-phosphate + Orthophosphate (R09771, EC 3.1.3.83). Catalysed by D-glycero-D-manno-heptose 1,7-bisphosphate phosphatase: gmhB, HRD69_11010.
Step 4: D-glycero-alpha-D-manno-Heptose 1-phosphate => GDP-D-glycero-alpha-D-manno-heptose. Reaction R09772. No gene is listed for this step.

[UDP-MurNAc biosynthesis, anhMurNAc => UDP-MurNAc (module M00996, partly present)]
Step 1: 1,6-Anhydro-N-acetyl-beta-muramate => N-Acetylmuramic acid 6-phosphate. ATP + 1,6-Anhydro-N-acetyl-beta-muramate + H2O <=> ADP + N-Acetylmuramic acid 6-phosphate (R12755, EC 2.7.1.170). Catalysed by anhydro-N-acetylmuramic acid kinase: anmK (HRD69_16160).
Step 2: N-Acetylmuramic acid 6-phosphate => N-Acetylmuramate. Reaction R11785. No gene is listed for this step.
Step 3: N-Acetylmuramate => N-Acetylmuramic acid alpha-1-phosphate. Reaction R11024. No gene is listed for this step.
Step 4: N-Acetylmuramic acid alpha-1-phosphate => UDP-N-acetylmuramate. N-Acetylmuramic acid alpha-1-phosphate + UTP <=> UDP-N-acetylmuramate + Diphosphate (R11025, EC 2.7.7.99). Catalysed by N-acetyl-alpha-D-muramate 1-phosphate uridylyltransferase: HRD69_11000.

[Further reactions]
- UDP-glucose <=> UDP-alpha-D-galactose (R00291, EC 5.1.3.2). Catalysed by UDP-glucose 4-epimerase: HRD69_10980, galE (HRD69_11740).
- D-Glucose 1-phosphate => ADP-glucose. ATP + D-Glucose 1-phosphate <=> Diphosphate + ADP-glucose (R00948, EC 2.7.7.27). Catalysed by glucose-1-phosphate adenylyltransferase: glgC (HRD69_06415).
- alpha-D-Glucose 6-phosphate <=> D-Fructose 6-phosphate (R13199, EC 5.3.1.9). Catalysed by glucose-6-phosphate isomerase: pgi (HRD69_03540).
- D-Fructose => D-Fructose 6-phosphate. ATP + D-Fructose <=> ADP + D-Fructose 6-phosphate (R00760, EC 2.7.1.4). Catalysed by fructokinase: HRD69_08530, mak (HRD69_10405).

[Modules complete in this genome]
- CMP-KDO biosynthesis, ribulose-5P => CMP-KDO (M00063)
- ADP-LDmanHep biosynthesis, sedoheptulose-7P => ADP-LDmanHep (M00064)
- UDP-Glc biosynthesis, Glc => UDP-Glc (M00549)
- Und-P-alpha-L-Ara4N biosynthesis, UDP-Glc => UDP-L-Ara4FN => Und-P-alpha-L-Ara4N (M00761)
- UDP-Gal biosynthesis, Gal => UDP-Gal (M00554)
- UDP-GlcNAc biosynthesis, prokaryotes, Fru-6P => UDP-GlcNAc (M00909)
- UDP-MurNAc biosynthesis, Fru-6P => UDP-MurNAc (M00995)
- GDP-L-Fuc biosynthesis, GDP-Man => GDP-L-Fuc (M01016)
- CDP-Tyv biosynthesis, Glc-1P => CDP-Par => CDP-Tyv (M01029)
- UDP-ManNAcA biosynthesis, UDP-GlcNAc => UDP-ManNAcA (M01014)
- dTDP-D-Fuc4NAc biosynthesis, Glc-1P => dTDP-D-Fuc4NAc (M01025)
- GDP-Man biosynthesis, Fru-6P => GDP-Man (M01000)
